One subsystem of AGORA2 Streptococcus agalactiae MRI Z1 213, a genome-scale metabolic model of Streptococcus agalactiae MRI Z1 213, version 2.01: 20 reactions and 4 genes.

1. Chorismate pyruvate lyase, EC 4.1.3.40
   chorismate => 4-hydroxybenzoate + Pyruvate  (cytosol)

2. Hydroxybenzoate octaprenyltransferase, EC 2.5.1.39
   4-hydroxybenzoate + all-trans-Octaprenyl diphosphate => 3-Octaprenyl-4-hydroxybenzoate + Diphosphate  (cytosol)

3. Octaprenyl-hydroxybenzoate decarboxylase, EC 4.1.1.-
   3-Octaprenyl-4-hydroxybenzoate + H+ => 2-Octaprenylphenol + CO2  (cytosol)

4. 2-Octaprenylphenol hydroxylase (anaerobic)
   2-Octaprenylphenol + 2 ATP + 3 H2O + NAD+ => 2-Octaprenyl-6-hydroxyphenol + 2 ADP + 3 H+ + NADH + 2 phosphate  (cytosol)

5. 2-octaprenyl-6-hydroxyphenol methylase, EC 2.1.1.222, 2.1.1.64
   2-Octaprenyl-6-hydroxyphenol + S-Adenosyl-L-methionine => 2-Octaprenyl-6-methoxyphenol + S-Adenosyl-L-homocysteine + H+  (cytosol)

6. 2-octaprenyl-6-methoxyphenol hydroxylase (anaerobic), EC 1.14.13.-
   2-Octaprenyl-6-methoxyphenol + 2 ATP + 3 H2O + NAD+ => 2-Octaprenyl-6-methoxy-1,4-benzoquinol + 2 ADP + 3 H+ + NADH + 2 phosphate  (cytosol)

7. 2-Octaprenyl-6-methoxy-benzoquinol methylase, EC 2.1.1.201
   2-Octaprenyl-6-methoxy-1,4-benzoquinol + S-Adenosyl-L-methionine => 2-Octaprenyl-3-methyl-6-methoxy- 1,4-benzoquinol + S-Adenosyl-L-homocysteine + H+  (cytosol)

8. 2-Octaprenyl-3-methyl-6-methoxy-1,4-benzoquinol hydroxylase (anaerobic), EC 1.14.13.-
   2-Octaprenyl-3-methyl-6-methoxy- 1,4-benzoquinol + 2 ATP + 3 H2O + NAD+ => 2-Octaprenyl-3-methyl-5-hydroxy-6-methoxy-1,4-benzoquinol + 2 ADP + 3 H+ + NADH + 2 phosphate  (cytosol)

9. 3-Dimethylubiquinonol 3-methyltransferase, EC 2.1.1.64
   2-Octaprenyl-3-methyl-5-hydroxy-6-methoxy-1,4-benzoquinol + S-Adenosyl-L-methionine => S-Adenosyl-L-homocysteine + H+ + Ubiquinol-8  (cytosol)

10. S-adenosylmethione:2-demthylmenaquinone methyltransferase (menaquinone 7), reversed, EC 2.1.1.163
   S-Adenosyl-L-homocysteine + H+ + Menaquinone 7 => 2-Demethylmenaquinone 7 + S-Adenosyl-L-methionine  (cytosol)

11. 1,4-dihydroxy-2-naphthoate polyprenyltransferase, EC 2.5.1.74
   2-Demethylmenaquinone 7 + CO2 + NADH + Diphosphate => 1,4-Dihydroxy-2-naphthoate + all-trans-Heptaprenyl diphosphate + NAD+  (cytosol)

12. 1,4-dihydroxy-2-naphthoate octaprenyltransferase (EC 2.5.1.74)
   1,4-Dihydroxy-2-naphthoate + Phytyl diphosphate <=> CO2 + Demethylphylloquinone + H+ + Diphosphate  (cytosol)
   Genes: QOR44_RS08485

13. 1,4-dihydroxy-2-naphthoate octaprenyltransferase
   1,4-Dihydroxy-2-naphthoate + all-trans-Octaprenyl diphosphate => 2-Demethylmenaquinone 8 + CO2 + H+ + Diphosphate  (cytosol)
   Genes: 1154876.3.1801.peg

14. S-adenosylmethione:2-demthylmenaquinone methyltransferase (menaquinone 8)
   2-Demethylmenaquinone 8 + S-Adenosyl-L-methionine <=> S-Adenosyl-L-homocysteine + H+ + Menaquinone 8  (cytosol)
   Genes: 1154876.3.1147.peg or 1154876.3.1149.peg

15. 1,4-dihydroxy-2-naphthoate octaprenyltransferase, EC 2.5.1.74
   1,4-Dihydroxy-2-naphthoate + H+ + all-trans-Octaprenyl diphosphate => 2-Demethylmenaquinol 8 + CO2 + Diphosphate  (cytosol)
   Genes: QOR44_RS08485

16. 2 succinyl 6 hydroxy 2 4 cyclohexadiene 1 carboxylate synthase, EC 4.2.99.20, 2.2.1.9
   2-Oxoglutarate + H+ + Isochorismate <=> 2-Succinyl-6-hydroxy-2,4-cyclohexadiene-1-carboxylate + CO2 + Pyruvate  (cytosol)

17. O-succinylbenzoate-CoA synthase, EC 4.2.1.-
   2-Succinyl-6-hydroxy-2,4-cyclohexadiene-1-carboxylate => H2O + o-Succinylbenzoate  (cytosol)

18. o-succinylbenzoate-CoA ligase, EC 6.2.1.26
   ATP + CoA + o-Succinylbenzoate => AMP + Diphosphate + O-Succinylbenzoyl-CoA  (cytosol)

19. naphthoate synthase, EC 4.1.3.36
   O-Succinylbenzoyl-CoA => CoA + 1,4-Dihydroxy-2-naphthoate  (cytosol)

20. isochorismate synthase, EC 5.4.99.6
   chorismate <=> Isochorismate  (cytosol)

Genes: 1154876.3.1147.peg, 1154876.3.1149.peg, QOR44_RS08485, 1154876.3.1801.peg

Subsystem: Ubiquinone and other terpenoid-quinone biosynthesis